1309.331 (emmamglass/PATHGENN): Metabolism of xenobiotics by cytochrome P450
Organism: Streptococcus mutans
20 reactions and 6 genes.
The model file names no subsystems; reactions are grouped by the subsystem or pathway that their identifiers have in BiGG, VMH, KEGG or MetaCyc, so a group may be only a fragment of its pathway.
Gene identifiers with a prefix, such as gym:GYMC10_3212, appear to be sequence matches in KEGG and can belong to other species.

- NADH + Chloral hydrate + H+ <=> NAD + Trichloroethanol + H2O in the cytosol. Trichloroethanol:NAD+ oxidoreductase (EC 1.1.1.1), encoded by smu:SMU_1867c or gym:GYMC10_3212 or aff:H3L97_04685 or smc:SmuNN2025_0109.
- 2,3-Epoxyaflatoxin B1 + GSH <=> Aflatoxin B1exo-8,9-epoxide-GSH in the cytosol. glutathione-S-transferase (EC 2.5.1.18), encoded by sjp:SJA_C1-19860 or sar:SAR0971.
- 2,2-Dichlorooxirane + GSH <=> 2-(S-Glutathionyl)acetyl chloride + H+ + Cl- in the cytosol. 1,1-Dichloroethylene-Epoxide:Glutathione S-(Chloroepoxyethyl)Transferase [2-(S-Glutathionyl)Acetyl-Chloride-Forming] (EC 2.5.1.18), encoded by sjp:SJA_C1-19860 or sar:SAR0971.
- TCE + GSH <=> DCVG + H+ + Cl- in the cytosol. Trichloroethene:Glutathione S-(1,2-Dichlorovinyl)Transferase (EC 2.5.1.18), encoded by sjp:SJA_C1-19860 or sar:SAR0971.
- GSH + 2-(S-Glutathionyl)acetyl chloride <=> 2-(S-Glutathionyl)acetyl glutathione + H+ + Cl- in the cytosol. 2-(S-Glutathionyl)Acetyl-Chloride:Glutathione 2-(S-Glutathionyl)Acetyltransferase (EC 2.5.1.18), encoded by sjp:SJA_C1-19860 or sar:SAR0971.
- Chloroacetyl chloride + GSH <=> S-(2-Chloroacetyl)glutathione + H+ + Cl- in the cytosol. Chloroacetyl-Chloride:Glutathione S-Chloroacetyltransferase (EC 2.5.1.18), encoded by sjp:SJA_C1-19860 or sar:SAR0971.
- 1-Nitronaphthalene-5,6-oxide + GSH <=> 1-Nitro-5-hydroxy-6-glutathionyl-5,6-dihydronaphthalene in the cytosol. 1-Nitro-5-Hydroxy-6-Glutathionyl-5,6-Dihydronaphthalene Glutathione-Lyase (Epoxide-Forming) (EC 2.5.1.18), encoded by sjp:SJA_C1-19860 or sar:SAR0971.
- 1-Nitronaphthalene-7,8-oxide + GSH <=> 1-Nitro-7-hydroxy-8-glutathionyl-7,8-dihydronaphthalene in the cytosol. 1-Nitro-7-Hydroxy-8-Glutathionyl-7,8-Dihydronaphthalene Glutathione-Lyase (Epoxide-Forming) (EC 2.5.1.18), encoded by sjp:SJA_C1-19860 or sar:SAR0971.
- Bromobenzene-2,3-oxide + GSH <=> 2,3-Dihydro-2-S-glutathionyl-3-hydroxy bromobenzene in the cytosol. 2,3-Dihydro-2-S-Glutathionyl-3-Hydroxy Bromobenzene Glutathione-Lyase (Epoxide-Forming) (EC 2.5.1.18), encoded by sjp:SJA_C1-19860 or sar:SAR0971.
- Benzo[a]pyrene-cis-7,8-dihydrodiol + GSH <=> 7,8-Dihydro-7-hydroxy-8-S-glutathionyl-benzo[a]pyrene + H2O in the cytosol. 7,8-dihydro-7-hydroxy-8-S-glutathionyl-benzo[a]pyrene hydrolase (EC 2.5.1.18), encoded by sjp:SJA_C1-19860 or sar:SAR0971.
- (1S,2R)-Naphthalene epoxide + GSH <=> (1S)-Hydroxy-(2S)-glutathionyl-1,2-dihydronaphthalene in the cytosol. (1S)-Hydroxy-(2S)-Glutathionyl-1,2-Dihydronaphthalene Glutathione-Lyase (Epoxide-Forming) (EC 2.5.1.18), encoded by sjp:SJA_C1-19860 or sar:SAR0971.
- 2,2-Dichloroacetaldehyde + GSH <=> S-(2,2-Dichloro-1-hydroxy)ethyl glutathione in the cytosol. S-(2,2-Dichloro-1-Hydroxy)Ethyl-Glutathione 2,2-Dichloroacetaldehyde-Lyase (Glutathione-Forming) (EC 2.5.1.18), encoded by sjp:SJA_C1-19860 or sar:SAR0971.
- Benzo[a]pyrene-4,5-oxide + GSH <=> 4,5-Dihydro-4-hydroxy-5-S-glutathionyl-benzo[a]pyrene in the cytosol. 4,5-Dihydro-4-Hydroxy-5-S-Glutathionyl-Benzo[A]Pyrene Glutathione-Lyase (Epoxide-Forming) (EC 2.5.1.18), encoded by sjp:SJA_C1-19860 or sar:SAR0971.
- 2-Bromoacetaldehyde + GSH <=> HBr + S-(Formylmethyl)glutathione + H+ in the cytosol. 2-Bromoacetaldehyde:Glutathione S-(Formylmethyl)Transferase (EC 2.5.1.18), encoded by sjp:SJA_C1-19860 or sar:SAR0971.
- 1,2-Dibromoethane + GSH <=> Glutathione episulfonium ion + H+ + 2 HBr in the cytosol. 1,2-Dibromoethane:Glutathione Ethylenetransferase (EC 2.5.1.18), encoded by sjp:SJA_C1-19860 or sar:SAR0971.
- GSH + (1S,2R)-Naphthalene epoxide <=> (1R)-Glutathionyl-(2R)-hydroxy-1,2-dihydronaphthalene in the cytosol. (1R)-Glutathionyl-(2R)-Hydroxy-1,2-Dihydronaphthalene Glutathione-Lyase (Epoxide-Forming) (EC 2.5.1.18), encoded by sjp:SJA_C1-19860 or sar:SAR0971.
- Bromobenzene-3,4-oxide + GSH <=> 3,4-Dihydro-3-hydroxy-4-S-glutathionyl bromobenzene in the cytosol. 3,4-Dihydro-3-Hydroxy-4-S-Glutathionyl Bromobenzene Glutathione-Lyase (Epoxide-Forming) (EC 2.5.1.18), encoded by sjp:SJA_C1-19860 or sar:SAR0971.
- GSH + 1-Nitronaphthalene-5,6-oxide <=> 1-Nitro-5-glutathionyl-6-hydroxy-5,6-dihydronaphthalene in the cytosol. 1-Nitro-5-Glutathionyl-6-Hydroxy-5,6-Dihydronaphthalene Glutathione-Lyase (Epoxide-Forming) (EC 2.5.1.18), encoded by sjp:SJA_C1-19860 or sar:SAR0971.
- (1R,2S)-Naphthalene epoxide + GSH <=> (1R)-Hydroxy-(2R)-glutathionyl-1,2-dihydronaphthalene in the cytosol. (1R)-Hydroxy-(2R)-Glutathionyl-1,2-Dihydronaphthalene Glutathione-Lyase (Epoxide-Forming) (EC 2.5.1.18), encoded by sjp:SJA_C1-19860 or sar:SAR0971.
- GSH + 1-Nitronaphthalene-7,8-oxide <=> 1-Nitro-7-glutathionyl-8-hydroxy-7,8-dihydronaphthalene in the cytosol. 1-Nitro-7-Glutathionyl-8-Hydroxy-7,8-Dihydronaphthalene Glutathione-Lyase (Epoxide-Forming) (EC 2.5.1.18), encoded by sjp:SJA_C1-19860 or sar:SAR0971.